LYSINE METABOLISM in an organism or community that the file does not name
Subsystem of reduced_model_S5 (LewisLabUCSD/iCHO3K), a genome-scale metabolic model of an organism or community that the file does not name. It holds 21 reactions and 49 genes.

1. Delta-1-Piperideine-6-carboxylate dehydrogenase
   h2o + nicotinamide adenine dinucleotide + 2,3,4,5-tetrahydropyridine-2-carboxylate ⇌ 2 proton + nicotinamide adenine dinucleotide - reduced + l 2 aminoadipate 6 semialdehyde c6h11no3  (cytosol)
   Genes: Aldh7a1

2. AAPSAS
   proton + h2o + 2,3,4,5-tetrahydropyridine-2-carboxylate ⇌ l 2 aminoadipate 6 semialdehyde c6h11no3  (cytosol)
   Genes: Aldh7a1

3. L-2-Aminoadipate-6-semialdehyde:NAD+ 6-oxidoreductase Lysine degradation EC:1.2.1.31
   h2o + nicotinamide adenine dinucleotide + l 2 aminoadipate 6 semialdehyde c6h11no3 ⇌ 2 proton + nicotinamide adenine dinucleotide - reduced + l 2 aminoadipate c6h10no4  (cytosol)
   Genes: Aldh7a1

4. L-2-aminoadipate shuttle (cytosol/mitochondria)
   2-oxoglutarate [mitochondrion] + l 2 aminoadipate c6h10no4 [cytosol] ⇌ 2-oxoglutarate [cytosol] + l 2 aminoadipate c6h10no4 [mitochondrion]
   Genes: Slc25a21

5. 2-aminoadipate transaminase, EC 2.6.1.39
   2-oxoglutarate + l 2 aminoadipate c6h10no4 ⇌ l-glutamate(1-) + 2 oxoadipate c6h6o5  (mitochondrion)
   Genes: Aadat

6. 2-Oxoadipate:lipoamde 2-oxidoreductase(decarboxylating and acceptor-succinylating) (mitochondria), EC 1.2.1.52, 1.2.4.2, 1.8.1.4
   coenzyme a + nicotinamide adenine dinucleotide + 2 oxoadipate c6h6o5 → nicotinamide adenine dinucleotide - reduced + co2 + glutaryl coenzyme a  (mitochondrion)
   Genes: (Ogdh and Dlst and Dld) or (Ogdhl and Dlst and Dld) or (Dhtkd1 and Dlst and Dld)

7. N6-(L-1,3-Dicarboxypropyl)-L-lysine:NAD+ oxidoreductase; N6-(L-1,3-Dicarboxypropyl)-L-lysine:NAD+ oxidoreductase (L-glutamate-forming) Lysine degradation EC:1.5.1.9
   h2o + nicotinamide adenine dinucleotide + l-saccharopinate(1-) ⇌ proton + l-glutamate(1-) + nicotinamide adenine dinucleotide - reduced + l 2 aminoadipate 6 semialdehyde c6h11no3  (mitochondrion)
   Genes: Sccpdh or Aass

8. L-aminoadipate-semialdehyde dehydrogenase (NADH), mitochondrial, EC 1.2.1.31
   h2o + nicotinamide adenine dinucleotide + l 2 aminoadipate 6 semialdehyde c6h11no3 → 2 proton + nicotinamide adenine dinucleotide - reduced + l 2 aminoadipate c6h10no4  (mitochondrion)
   Genes: Aldh7a1

9. 4-Trimethylammoniobutanoate,2-oxoglutarate:oxygen oxidoreductase (3-hydroxylating), EC 1.14.11.1
   o2 + 2-oxoglutarate + 4-trimethylammoniobutanoate → co2 + succinate + l-carnitine  (cytosol)
   Genes: Bbox1

10. Protein Lysine, 2-Oxoglutarate:Oxygen Oxidoreductase (5-Hydroxylating)
   proton + o2 + 2-oxoglutarate + peptidyl-l-lysine → h2o + co2 + succinate + 5-Hydroxylysine  (cytosol)
   Genes: Plod1 or Plod3 or Plod2 or Cercam

11. hydroxylysine kinase, EC 2.7.1.81
   gtp c10h12n5o14p3 + 5-Hydroxylysine → gdp c10h12n5o11p2 + 5-phosphonooxy-l-lysine  (cytosol)
   Genes: Hykk

12. 5-phosphonooxy-L-lysine phosphate-lyase, EC 4, 4.2.3.134
   h2o + 5-phosphonooxy-l-lysine → ammonium + phosphate + l 2 aminoadipate 6 semialdehyde c6h11no3  (cytosol)
   Genes: Phykpl

13. trimethyllysine dioxygenase, EC 1.14.11.8
   o2 + 2-oxoglutarate + n6,n6,n6-trimethyl-l-lysine → co2 + succinate + 3-hydroxy-n6,n6,n6-trimethyl-l-lysine  (cytosol)
   Genes: Tmlhe

14. glycine hydroxymethyltransferase, EC 4.1.2.-
   proton + 3-hydroxy-n6,n6,n6-trimethyl-l-lysine → glycine + 4-trimethylammoniobutanal  (cytosol)
   Genes: Shmt1

15. 4-trimethylaminobutyraldehyde dehydrogenase, EC 1.2.1.47
   h2o + nicotinamide adenine dinucleotide + 4-trimethylammoniobutanal → 2 proton + nicotinamide adenine dinucleotide - reduced + 4-trimethylammoniobutanoate  (cytosol)
   Genes: Aldh9a1

16. HMR 6975
   s-adenosyl-l-methionine + peptidyl-l-lysine → s-adenosyl-l-homocysteine + protein n6-methyl-l-lysine  (cytosol)
   Genes: Kmt2e or Kmt2c or Setd1a or Suv39h1 or Dot1l or Kmt2b or Nsd2 or Kmt5b or Ash1l or Kmt2a or Kmt5c or Setdb2 or Setd1b or Setdb1 or Setd7 or Nsd3 or Suv39h2 or Nsd1 or Kmt2d or Ehmt1 or Setd2 or Kmt5a or Smyd3 or Ehmt2

17. S-Adenosyl-L-Methionine:Cytochrome-C-L-Lysine N6-Methyltransferase
   s-adenosyl-l-methionine + protein n6-methyl-l-lysine → s-adenosyl-l-homocysteine + protein n6,n6-dimethyl-l-lysine  (cytosol)
   Genes: Kmt2e or Kmt2c or Setd1a or Suv39h1 or Dot1l or Kmt2b or Nsd2 or Kmt5b or Ash1l or Kmt2a or Kmt5c or Setdb2 or Setd1b or Setdb1 or Setd7 or Nsd3 or Suv39h2 or Nsd1 or Kmt2d or Ehmt1 or Setd2 or Kmt5a or Smyd3 or Ehmt2

18. S-Adenosyl-L-Methionine:Cytochrome-C-L-Lysine N6-Methyltransferase
   s-adenosyl-l-methionine + protein n6,n6-dimethyl-l-lysine → s-adenosyl-l-homocysteine + protein n6,n6,n6-trimethyl-l-lysine  (cytosol)
   Genes: Kmt2e or Kmt2c or Setd1a or Suv39h1 or Dot1l or Kmt2b or Nsd2 or Kmt5b or Ash1l or Kmt2a or Kmt5c or Setdb2 or Setd1b or Setdb1 or Setd7 or Nsd3 or Suv39h2 or Nsd1 or Kmt2d or Ehmt1 or Setd2 or Kmt5a or Smyd3 or Ehmt2

19. Signal Peptidase I
   h2o + protein n6,n6,n6-trimethyl-l-lysine → proton + n6,n6,n6-trimethyl-l-lysine  (cytosol)
   Genes: Spcs1 or Spcs2 or LOC100766720 or Sec11a or Sec11c

20. saccharopine dehydrogenase (NADP, L-lysine forming), mitochondrial, EC 1.5.1.8
   proton + 2-oxoglutarate + nicotinamide adenine dinucleotide phosphate - reduced + l-lysinium(1+) → h2o + nicotinamide adenine dinucleotide phosphate + l-saccharopinate(1-)  (mitochondrion)
   Genes: Aass

21. saccharopine dehydrogenase (NAD, L-glutamate forming), mitochondrial, EC 1.5.1.10, 1.5.1.9
   h2o + nicotinamide adenine dinucleotide phosphate + l-saccharopinate(1-) → proton + l-glutamate(1-) + nicotinamide adenine dinucleotide phosphate - reduced + l 2 aminoadipate 6 semialdehyde c6h11no3  (mitochondrion)
   Genes: Sccpdh or Aass

Genes: Aldh7a1, Slc25a21, Ogdh, Dlst, Dld, Ogdhl, Dhtkd1, Phykpl, Bbox1, Shmt1, Kmt2e, Kmt2c, Setd1a, Suv39h1, Dot1l, Kmt2b, Nsd2, Kmt5b, Ash1l, Kmt2a, Kmt5c, Setdb2, Setd1b, Setdb1, Setd7, Nsd3, Suv39h2, Nsd1, Kmt2d, Ehmt1, Setd2, Kmt5a, Smyd3, Ehmt2, Spcs1, Spcs2, LOC100766720, Sec11a, Sec11c, Plod1, Plod3, Plod2, Cercam, Hykk, Aadat, Sccpdh, Aass, Aldh9a1, Tmlhe